DNA replication - Enterococcus faecalis OG1RF
KEGG pathway efi03030
Organism: Enterococcus faecalis OG1RF (Prokaryotes > Bacteria > Bacilli > Enterococcus)
Genes are placed on KEGG's reference pathway by orthology. The organism may not use every step.
Class: Genetic Information Processing > Replication and repair

Genes:
* OG1RF_12100: exonuclease [K02342; EC 2.7.7.7]
* dnaE (OG1RF_10777): DNA-directed DNA polymerase III alpha subunit [K02337; EC 2.7.7.7]
* polC (OG1RF_11811): DNA polymerase III PolC [K03763; EC 2.7.7.7]
* dnaX (OG1RF_12140): DNA polymerase III, gamma/tau subunit DnaX [K02343; EC 2.7.7.7]
* holB (OG1RF_12123): DNA-directed DNA polymerase III subunit delta [K02341; EC 2.7.7.7]
* holA (OG1RF_11877): DNA-directed DNA polymerase III delta subunit [K02340; EC 2.7.7.7]
* dnaN (OG1RF_10002): DNA-directed DNA polymerase III beta subunit [K02338; EC 2.7.7.7]
* dnaB (OG1RF_10012): replicative DNA helicase DnaB [K02314; EC 5.6.2.3]
* dnaG (OG1RF_11241): DNA primase [K02316; EC 2.7.7.101]
* ssb (OG1RF_10008): single-stranded DNA-binding protein [K03111]
* rnhA (OG1RF_11439): ribonuclease HI [K03469; EC 3.1.26.4]
* rnhB (OG1RF_11365): ribonuclease H [K03470; EC 3.1.26.4]
* rnhC (OG1RF_11035): ribonuclease H [K03471; EC 3.1.26.4]
* polA (OG1RF_10606): DNA-directed DNA polymerase I [K02335; EC 2.7.7.7]
* ligA (OG1RF_10459): NAD-dependent DNA ligase LigA [K01972; EC 6.5.1.2]
